Organism: Homo sapiens
Category: Metabolite Pathway / Metabolic

Summary
A triglyceride (TG, triacylglycerol, TAG, or triacylglyceride) is an ester derived from glycerol and three fatty acids. Triglycerides are the main constituents of body fat in humans and other animals, as well as vegetable fat. They are also present in the blood to enable the bidirectional transference of adipose fat and blood glucose from the liver, and are a major component of human skin oils. (Wikipedia) De novo biosynthesis of triglycerides is also known as the phosphatidic acid pathway, and it is mainly associated with the liver and adipose tissue. All membrane-localized enzymes are coloured dark green in the image. First, dihydroxyacetone phosphate (or glycerone phosphate) from glycolysis is used by the cytosolic enzyme glycerol-3-phosphate dehydrogenase [NAD(+)] to synthesize sn-glycerol 3-phosphate. Second, the mitochondrial outer membrane enzyme glycerol-3-phosphate acyltransferase esterifies an acyl-group to the sn-1 position of sn-glycerol 3-phosphate to form 1-acyl-sn-glycerol 3-phosphate (lysophosphatidic acid or LPA). The next three steps are localized to the endoplasmic reticulum membrane. The enzyme 1-acyl-sn-glycerol-3-phosphate acyltransferase converts LPA into phosphatidic acid (1,2-diacyl-sn-glycerol 3-phosphate) by esterifying an acyl-group to the sn-2 position of the glycerol backbone. Next, magnesium-dependent phosphatidate phosphatase catalyzes the conversion of phosphatidic acid into diacylglycerol. Last, the enzyme diacylglycerol O-acyltransferase synthesizes triacylglycerol from diacylglycerol and a fatty acyl-CoA.

Reactions and transport
1. NADH + Dihydroxyacetone phosphate + Hydrogen Ion => NAD + Glycerol 3-phosphate; catalysed by Glycerol-3-phosphate dehydrogenase [NAD(+)], cytoplasmic (GPD1)
2. Docosanoyl-CoA + Glycerol 3-phosphate => Coenzyme A + LPA(22:0/0:0); catalysed by Glycerol-3-phosphate acyltransferase 1, mitochondrial (GPAM)
3. Anteisotridecanoyl-CoA + LPA(22:0/0:0) => Coenzyme A + PA(22:0/a-13:0); catalysed by 1-acyl-sn-glycerol-3-phosphate acyltransferase alpha (AGPAT1)
4. PA(22:0/a-13:0) + Water => Phosphate + DG(22:0/a-13:0/0:0); catalysed by Phosphatidate phosphatase LPIN1 (LPIN1)
5. Anteisotridecanoyl-CoA + DG(22:0/a-13:0/0:0) => Coenzyme A + TG(22:0/a-13:0/a-13:0); catalysed by Diacylglycerol O-acyltransferase 1 (DGAT1)

Linked pathways
Glycolysis via Dihydroxyacetone phosphate

Proteins
Glycerol-3-phosphate acyltransferase 1, mitochondrial (GPAM, Q9HCL2); Glycerol-3-phosphate dehydrogenase [NAD(+)], cytoplasmic (GPD1, P21695); 1-acyl-sn-glycerol-3-phosphate acyltransferase alpha (AGPAT1, Q99943); Diacylglycerol O-acyltransferase 1 (DGAT1, O75907); Phosphatidate phosphatase LPIN1 (LPIN1, Q14693)

Metabolites
Anteisotridecanoyl-CoA; Coenzyme A; DG(22:0/a-13:0/0:0); Dihydroxyacetone phosphate; Docosanoyl-CoA; Glycerol 3-phosphate; Hydrogen Ion; LPA(22:0/0:0); NAD; NADH; PA(22:0/a-13:0); Phosphate; TG(22:0/a-13:0/a-13:0); Water

References
PMID 18238778, PMID 21873652, PMID 16214399, PMID 8944226, PMID 24549054, PMID 7772607, PMID 14702039, PMID 17974005

Pathway: De Novo Triacylglycerol Biosynthesis TG(22:0/a-13:0/a-13:0) (SMP0036346, PW037248)